Valine, leucine, and isoleucine metabolism in an organism or community that the file does not name
Subsystem of iPN730_etac (itsamit/Lachancea-kluyveri), a genome-scale metabolic model of an organism or community that the file does not name. It holds 6 reactions and 3 genes.
The model file names no subsystems; reactions are grouped by the subsystem or pathway that their identifiers have in BiGG, VMH, KEGG or MetaCyc, so a group may be only a fragment of its pathway.

reaction | equation | compartment | EC | gene rule | PMID
acetolactate synthase mitochondrial | H plus + 2 Pyruvate -> S 2 Acetolactate + CO2 | mitochondria | 2.2.1.6 | PCCGCIGL_03731 or PCCGCIGL_03038 | -
acetohydroxy acid isomeroreductase mitochondrial | S 2 Acetolactate + H plus + NADPH -> (2R)-2,3-dihydroxy-3-methylbutanoate + NADP | mitochondria | 1.1.1.383, 1.1.1.86 | PCCGCIGL_01027 | -
valine transaminase | 2_Oxoglutarate + L_Valine <-> 3 Methyl 2 oxobutanoate + L_Glutamate | cytosol | 2.6.1.42, 2.6.1.6 | - | -
isoleucine transaminase | 2_Oxoglutarate + L_Isoleucine <-> 3MOP + L_Glutamate | cytosol | 2.6.1.42 | - | -
leucine transaminase | 2_Oxoglutarate + L_Leucine <-> 4MOP + L_Glutamate | cytosol | 2.6.1.42, 2.6.1.6, 2.6.1.67 | - | -
2 Oxo 4 methyl 3 carboxypentanoate decarboxylation | 2 isopropyl 3 oxosuccinate + H plus -> 4MOP + CO2 | cytosol | 1.1.1.85 | - | -